One subsystem of 157 (SBRG/bigg_models), a genome-scale metabolic model of an organism or community that the file does not name: 4 reactions and 4 genes.

1. Glyoxalate carboligase, EC 4.1.1.47
   H+ + 2 Glyoxylate -> CO2 + 2-Hydroxy-3-oxopropanoate  (cytosol)
   Genes: NRG857_02400

2. Glycerate kinase, EC 2.7.1.31
   ATP + (R)-Glycerate -> H+ + ADP + 3-Phospho-D-glycerate  (cytosol)
   Genes: NRG857_02430

3. Glycolate dehydrogenase (NAD), EC 1.1.1.26, 1.1.1.29, 1.1.1.79
   Glyoxylate + NADH + H+ -> Glycolate + NAD+  (cytosol)
   Genes: NRG857_17690 or NRG857_04980

4. Glycolate dehydrogenase (NADP), EC 1.1.1.79
   NADPH + Glyoxylate + H+ -> NADP+ + Glycolate  (cytosol)
   Genes: NRG857_04980 or NRG857_17690

Genes: NRG857_02400, NRG857_02430, NRG857_17690, NRG857_04980

Subsystem: Glyoxylate Metabolism